One subsystem of modelseed (mishakula-group/BioEMMA_article), a genome-scale metabolic model of an organism or community that the file does not name: 19 reactions and 39 genes.
The model file names no subsystems; reactions are grouped by the subsystem or pathway that their identifiers have in BiGG, VMH, KEGG or MetaCyc, so a group may be only a fragment of its pathway.

1. ATP:oxaloacetate carboxy-lyase (transphosphorylating;phosphoenolpyruvate-forming), EC 4.1.1.49
   ATP + Oxaloacetate -> ADP + CO2 + Phosphoenolpyruvate  (cytosol)
   Genes: BJKHBEAE_02704

2. 2-phospho-D-glycerate hydro-lyase (phosphoenolpyruvate-forming), EC 4.2.1.11
   2-Phospho-D-glycerate <-> H2O + Phosphoenolpyruvate  (cytosol)
   Genes: BJKHBEAE_00831

3. Salicin 6-phosphate glucohydrolase, EC 3.2.1.86
   H2O + Salicin-6P -> beta-D-Glucose 6-phosphate + Saligenin  (cytosol)
   Genes: BJKHBEAE_02363 or BJKHBEAE_00766 or BJKHBEAE_02054

4. beta-D-Glucose 6-phosphate ketol-isomerase, EC 5.3.1.9
   beta-D-Glucose 6-phosphate <-> D-fructose-6-phosphate  (cytosol)
   Genes: BJKHBEAE_01707

5. D-Glyceraldehyde-3-phosphate:NAD+ oxidoreductase(phosphorylating), EC 1.2.1.12, 1.2.1.59
   NAD + Phosphate + Glyceraldehyde3-phosphate <-> NADH + H+ + 1,3-Bisphospho-D-glycerate  (cytosol)
   Genes: BJKHBEAE_04167 or BJKHBEAE_04168 or BJKHBEAE_04166 or BJKHBEAE_00209

6. ATP:3-phospho-D-glycerate 1-phosphotransferase, EC 2.7.2.3
   ATP + 3-Phosphoglycerate <-> ADP + 1,3-Bisphospho-D-glycerate  (cytosol)
   Genes: BJKHBEAE_02387

7. (S)-Lactate:NAD+ oxidoreductase, EC 1.1.1.27
   NAD + L-Lactate <-> NADH + Pyruvate + H+  (cytosol)
   Genes: BJKHBEAE_02172

8. ATP:pyruvate 2-O-phosphotransferase, EC 2.7.1.40
   ATP + Pyruvate -> ADP + Phosphoenolpyruvate + H+  (cytosol)
   Genes: BJKHBEAE_00313 or BJKHBEAE_00134

9. pyruvate:thiamin diphosphate acetaldehydetransferase (decarboxylating), EC 1.2.4.1, 2.2.1.6, 4.1.1.1
   Pyruvate + TPP + H+ -> CO2 + 2-Hydroxyethyl-ThPP  (cytosol)
   Genes: BJKHBEAE_01605 or ((BJKHBEAE_02106 or BJKHBEAE_01572 or BJKHBEAE_03045) and (BJKHBEAE_01571 or BJKHBEAE_03043 or BJKHBEAE_02105 or BJKHBEAE_03044))

10. 2-(alpha-Hydroxyethyl)thiamine diphosphate:lipoamide, EC 1.2.4.1
   Lipoamide + 2-Hydroxyethyl-ThPP <-> TPP + S-Acetyldihydrolipoamide  (cytosol)
   Genes: BJKHBEAE_01605

11. acetyl-CoA:enzyme N6-(dihydrolipoyl)lysine S-acetyltransferase, EC 2.3.1.12
   Acetyl-CoA + Dihydrolipoamide <-> CoA + S-Acetyldihydrolipoamide  (cytosol)
   Genes: BJKHBEAE_01606

12. D-glyceraldehyde-3-phosphate aldose-ketose-isomerase, EC 5.3.1.1
   Glyceraldehyde3-phosphate <-> Glycerone-phosphate  (cytosol)
   Genes: BJKHBEAE_03215

13. Arbutin 6-phosphate glucohydrolase, EC 3.2.1.86
   H2O + Arbutin-6P -> Quinol + beta-D-Glucose 6-phosphate  (cytosol)
   Genes: BJKHBEAE_02363 or BJKHBEAE_00766 or BJKHBEAE_02054

14. 2-Phospho-D-glycerate 2,3-phosphomutase, EC 5.4.2.1, 5.4.2.11, 5.4.2.12
   2-Phospho-D-glycerate <-> 3-Phosphoglycerate  (cytosol)
   Genes: BJKHBEAE_00648 or BJKHBEAE_02303 or BJKHBEAE_02165

15. Ethanol:NAD+ oxidoreductase, EC 1.1.1.1, 1.1.1.71
   NAD + Ethanol <-> NADH + H+ + Acetaldehyde  (cytosol)
   Genes: BJKHBEAE_02963 or BJKHBEAE_01515 or BJKHBEAE_03340 or BJKHBEAE_02770 or BJKHBEAE_03868

16. Acetaldehyde:NADP+ oxidoreductase, EC 1.2.1.3, 1.2.1.4, 1.2.1.5
   H2O + NADP + Acetaldehyde <-> NADPH + Acetate + 2 H+  (cytosol)
   Genes: BJKHBEAE_02964 or BJKHBEAE_02558 or BJKHBEAE_03505 or BJKHBEAE_03499

17. Acetate:CoA ligase (AMP-forming), EC 6.2.1.1
   ATP + CoA + Acetate -> PPi + AMP + Acetyl-CoA + H+  (cytosol)
   Genes: BJKHBEAE_01755

18. alpha-D-Glucose 1-phosphate 1,6-phosphomutase, EC 5.4.2.2, 5.4.2.5
   Glucose-1-phosphate <-> D-glucose-6-phosphate  (cytosol)
   Genes: BJKHBEAE_03732

19. D-glucose 1-epimerase, EC 5.1.3.3
   D-Glucose <-> beta-D-Glucose  (cytosol)
   Genes: BJKHBEAE_00647

Subsystem: Glycolysis / Gluconeogenesis